Pantoea_sp_A4 (RamanLab/Metabolic-Modelling-of-the-ISS-Microbiome): Amino sugar and nucleotide sugar metabolism
Organism: Pantoea sp. A4
3 reactions.
The model file names no subsystems; reactions are grouped by the subsystem or pathway that their identifiers have in BiGG, VMH, KEGG or MetaCyc, so a group may be only a fragment of its pathway.

reaction | equation | compartment | EC | gene rule | PMID
UDP-N-acetyl-D-glucosamine 2-epimerase | UDP + N-Acetyl-D-mannosamine => UDP-N-acetylglucosamine + H2O | cytosol | 3.2.1.183, 5.1.3.14 | - | -
Phosphoenolpyruvate:UDP-N-acetyl-D-glucosamine 1-carboxyvinyl-transferase | Phosphoenolpyruvate + UDP-N-acetylglucosamine => Phosphate + UDP-N-acetylglucosamine enolpyruvate | cytosol | 2.5.1.7 | - | -
UDP-N-acetylmuramate:NADP+ oxidoreductase | NADPH + UDP-N-acetylglucosamine enolpyruvate + H+ => UDP-MurNAc + NADP | cytosol | 1.1.1.158, 1.3.1.98 | - | -